One subsystem of 2a-srb (ModelSEED/ProjectNotebooks), a genome-scale metabolic model of an organism or community that the file does not name: 3 reactions and 1 gene.
The model file names no subsystems; reactions are grouped by the subsystem or pathway that their identifiers have in BiGG, VMH, KEGG or MetaCyc, so a group may be only a fragment of its pathway.

- NADP + Pantoate <-> H+ + NADPH + 2-Dehydropantoate in the cytosol_1. (R)-Pantoate:NADP+ 2-oxidoreductase_c1 (EC 1.1.1.169), encoded by Ga0401164_094_9325_10278_gene.
- CoA + apo-ACP -> ACP + Adenosine 3-5-bisphosphate in the cytosol_1. CoA:apo-[acyl-carrier-protein] pantetheinephosphotransferase_c1 (EC 2.7.8.-, 2.7.8.7), no gene assigned.
- CoA + apo-ACP -> ACP + Adenosine 3-5-bisphosphate in the cytosol_2. CoA:apo-[acyl-carrier-protein] pantetheinephosphotransferase_c2 (EC 2.7.8.-, 2.7.8.7), no gene assigned.

Subsystem: Pantothenate and CoA biosynthesis